One subsystem of 230658.4 (emmamglass/ProbioticsAndWomensHealth), a genome-scale metabolic model of Paraeggerthella hongkongensis: 3 reactions and 5 genes.
The model file names no subsystems; reactions are grouped by the subsystem or pathway that their identifiers have in BiGG, VMH, KEGG or MetaCyc, so a group may be only a fragment of its pathway.
Identifiers like elm:ELI_2572 are KEGG genes, often of other species, which seem to stand in for this genome's matching genes.

1. 4-epimerase, EC 5.1.3.2
   UDP-glucose <=> UDP-galactose  (cytosol)
   Genes: elm:ELI_2572 or elim:B2M23_15690 or ele:Elen_3079

2. UDP-D-galactopyranose furanomutase, EC 5.4.99.9
   UDP-galactose <=> UDP-D-galacto-1,4-furanose  (cytosol)
   Genes: eyy:EGYY_13160

3. ATP:D-tagatose-6-phosphate 1-phosphotransferase, EC 2.7.1.11, 2.7.1.144, 2.7.1.56
   D-Tagatose 6-phosphate + ATP <=> D-Tagatose 1,6-biphosphate + ADP + H+  (cytosol)
   Genes: eyy:EGYY_04530

Subsystem: Galactose metabolism